Inositol phosphate metabolism in Enterococcus faecalis B2535
Subsystem of AGORA2 Enterococcus faecalis B2535, a genome-scale metabolic model of Enterococcus faecalis B2535, version 2.01. It holds 3 reactions and 1 gene.

- H2O + 1D-myo-inositol 1-phosphate(2-) => myo-inositol + phosphate in the cytosol. Myo-Inositol 1-Phosphatase (EC 3.1.3.25), encoded by S9Y_RS16460. Rhea 27673; KEGG R01185; MetaNetX MNXR101570.
- H2O + 1D-myo-inositol 3-phosphate(2-) => myo-inositol + phosphate in the cytosol. Myo-Inositol 3-Phosphatase (EC 3.1.3.25), encoded by S9Y_RS16460. Rhea 30742; KEGG R01187; MetaNetX MNXR101574.
- H2O + 1D-myo-inositol 4-phosphate(2-) => myo-inositol + phosphate in the cytosol. Myo-Inositol 4-Phosphatase (EC 3.1.3.25), encoded by S9Y_RS16460. Rhea 30738; KEGG R01186; MetaNetX MNXR101579.